Metabolic pathways - Antarcticibacterium flavum (part 6 of 6)
KEGG pathway afla01100
Organism: Antarcticibacterium flavum (Prokaryotes > Bacteria > Bacteroidota > Antarcticibacterium)
Derived from the reference map by orthology, which does not show that the pathway is active here.

Further reactions:
  Indole <=> L-Tryptophan. L-Serine + Indole <=> L-Tryptophan + H2O (R00674, EC 4.2.1.20). Catalysed by tryptophan synthase alpha chain: FHG64_13965; tryptophan synthase beta chain: trpB.
  Pyridoxal phosphate <=> Pyridoxamine phosphate. Pyridoxamine phosphate + H2O + Oxygen <=> Pyridoxal phosphate + Ammonia + Hydrogen peroxide (R00277, EC 1.4.3.5). Catalysed by pyridoxamine 5'-phosphate oxidase: pdxH, FHG64_16560.
  D-Gluconic acid <=> D-Glucono-1,5-lactone. D-Glucono-1,5-lactone + H2O <=> D-Gluconic acid (R01519, EC 3.1.1.17). Catalysed by gluconolactonase: FHG64_17465.
  Tryptamine <=> Indole-3-acetaldehyde. Tryptamine + H2O + Oxygen <=> Indole-3-acetaldehyde + Ammonia + Hydrogen peroxide (R02173, EC 1.4.3.4). Catalysed by monoamine oxidase: FHG64_17565.
  Thymidine <=> dTMP. ATP + Thymidine <=> ADP + dTMP (R01567, EC 2.7.1.21). Catalysed by thymidine kinase: FHG64_09925.
  dTTP <=> dTMP. dTTP + H2O <=> dTMP + Diphosphate (R11323, EC 3.6.1.-). Catalysed by nucleoside triphosphate pyrophosphatase: maf.
  Thymidine <=> dTMP. dTMP + H2O <=> Thymidine + Orthophosphate (R01569, EC 3.1.3.5). Catalysed by 5'-nucleotidase: FHG64_14445; 5'-nucleotidase: FHG64_06015; 5'/3'-nucleotidase: surE.
  7,8-Diaminononanoate <=> 8-Amino-7-(carboxyamino)nonanoate. 7,8-Diaminononanoate + CO2 <=> 8-Amino-7-(carboxyamino)nonanoate (R12933, EC 6.3.3.3). Catalysed by dethiobiotin synthetase: bioD.
  3-Hydroxypimeloyl-CoA <=> 3-Oxopimeloyl-CoA. 3-Hydroxypimeloyl-CoA + NAD+ <=> 3-Oxopimeloyl-CoA + NADH + H+ (R05305, EC 1.1.1.35). Catalysed by 3-hydroxyacyl-CoA dehydrogenase: FHG64_03550.
  3-Oxopimeloyl-CoA <=> Glutaryl-CoA. 3-Oxopimeloyl-CoA + CoA <=> Glutaryl-CoA + Acetyl-CoA (R05586, EC 2.3.1.16). Catalysed by acetyl-CoA acyltransferase: FHG64_03560.
  Biotin <=> Biotinyl-5'-AMP. ATP + Biotin <=> Diphosphate + Biotinyl-5'-AMP (R01074, EC 6.3.4.15). Catalysed by BirA family transcriptional regulator, biotin operon repressor / biotin---[acetyl-CoA-carboxylase] ligase: FHG64_13895.
  Biotinyl-5'-AMP <=> Holo-[carboxylase]. Biotinyl-5'-AMP + Apo-[carboxylase] <=> AMP + Holo-[carboxylase] (R05145, EC 6.3.4.15). Catalysed by BirA family transcriptional regulator, biotin operon repressor / biotin---[acetyl-CoA-carboxylase] ligase: FHG64_13895.
  HCO3- <=> CO2. HCO3- + H+ <=> CO2 + H2O (R10092, EC 4.2.1.1). Catalysed by carbonic anhydrase: FHG64_03805, FHG64_09035.
  alpha-Maltose 1-phosphate <=> Amylose. alpha-Maltose 1-phosphate + Amylose(n) <=> Orthophosphate + Amylose(n+2) (R09994, EC 2.4.99.16). Catalysed by starch synthase (maltosyl-transferring): FHG64_18925.
  Starch <=> alpha-D-Glucose. Starch + H2O <=> D-Glucose + Starch (R01790, EC 3.2.1.3). Catalysed by glucan 1,4-alpha-glucosidase: FHG64_06215, FHG64_09810.
  Starch <=> Dextrin. Starch <=> Dextrin + Maltose (R02112, EC 3.2.1.1). Catalysed by alpha-amylase: FHG64_04500, FHG64_04555; maltose alpha-D-glucosyltransferase / alpha-amylase: FHG64_00545, treS (FHG64_18920).
  Maltodextrin <=> Maltose. Maltodextrin + H2O <=> Maltose (R11262, EC 3.2.1.1). Catalysed by alpha-amylase: FHG64_04500, FHG64_04555; maltose alpha-D-glucosyltransferase / alpha-amylase: FHG64_00545, treS.
  Maltose <=> D-Glucose. Maltose + H2O <=> 2 D-Glucose (R00028, EC 3.2.1.20). Catalysed by alpha-glucosidase: FHG64_00550.
  Maltose <=> D-Glucose. Maltose + Orthophosphate <=> D-Glucose + beta-D-Glucose 1-phosphate (R01555, EC 2.4.1.8). Catalysed by maltose phosphorylase: FHG64_04520.
  Maltose <=> alpha,alpha-Trehalose (R01557, EC 5.4.99.16). Catalysed by maltose alpha-D-glucosyltransferase / alpha-amylase: FHG64_00545, treS.
  Maltose <=> D-Glucose. Amylose + n D-Glucose <=> n Maltose (R05196, EC 2.4.1.25). Catalysed by 4-alpha-glucanotransferase: malQ.
  S-Adenosyl-L-homocysteine <=> S-Inosyl-L-homocysteine. S-Adenosyl-L-homocysteine + H2O <=> S-Inosyl-L-homocysteine + Ammonia (R00193, EC 3.5.4.28). Catalysed by 5-methylthioadenosine/S-adenosylhomocysteine deaminase: FHG64_01550.
  Tetrahydrobiopterin <=> 4a-Hydroxytetrahydrobiopterin. L-Phenylalanine + Tetrahydrobiopterin + Oxygen <=> L-Tyrosine + 4a-Hydroxytetrahydrobiopterin (R07211, EC 1.14.16.1). Catalysed by phenylalanine-4-hydroxylase: FHG64_16200.
  4a-Hydroxytetrahydrobiopterin <=> Dihydrobiopterin. 4a-Hydroxytetrahydrobiopterin <=> Dihydrobiopterin + H2O (R04734, EC 4.2.1.96). Catalysed by 4a-hydroxytetrahydrobiopterin dehydratase: FHG64_00170.
  Tetrahydrobiopterin <=> 7,8-Dihydrobiopterin. Tetrahydrobiopterin + NADP+ <=> 7,8-Dihydrobiopterin + NADPH + H+ (R11765, EC 1.5.1.3). Catalysed by dihydrofolate reductase: FHG64_05880.
  Naringenin <=> Naringenin 7-O-beta-D-glucoside. Naringenin 7-O-beta-D-glucoside + H2O <=> Naringenin + beta-D-Glucose (R13081, EC 3.2.1.21). Catalysed by beta-glucosidase: bglX, FHG64_17815.
  Tyramine <=> 4-Hydroxyphenylacetaldehyde. Tyramine + H2O + Oxygen <=> 4-Hydroxyphenylacetaldehyde + Ammonia + Hydrogen peroxide (R02382, EC 1.4.3.4). Catalysed by monoamine oxidase: FHG64_17565.
  (S)-4-Hydroxymandelonitrile <=> Dhurrin. Dhurrin + H2O <=> (S)-4-Hydroxymandelonitrile + beta-D-Glucose (R10035, EC 3.2.1.21). Catalysed by beta-glucosidase: bglX, FHG64_17815.
  N-Acylsphingosine <=> Glucosylceramide. Glucosylceramide + H2O <=> D-Glucose + N-Acylsphingosine (R01498, EC 3.2.1.45). Catalysed by glucosylceramidase: FHG64_17810.
  Molybdoenzyme molybdenum cofactor <=> Guanylyl molybdenum cofactor. Molybdoenzyme molybdenum cofactor + GTP <=> Guanylyl molybdenum cofactor + Diphosphate (R11581, EC 2.7.7.77). Catalysed by molybdenum cofactor guanylyltransferase: FHG64_11975.
  Molybdoenzyme molybdenum cofactor <=> Cytidylyl molybdenum cofactor. Molybdoenzyme molybdenum cofactor + CTP <=> Cytidylyl molybdenum cofactor + Diphosphate (R11582, EC 2.7.7.76). Catalysed by molybdenum cofactor cytidylyltransferase: FHG64_08205.
  Dopamine <=> 3,4-Dihydroxyphenylacetaldehyde. Dopamine + H2O + Oxygen <=> 3,4-Dihydroxyphenylacetaldehyde + Ammonia + Hydrogen peroxide (R04300, EC 1.4.3.4). Catalysed by monoamine oxidase: FHG64_17565.
  3-Methoxytyramine <=> 3-Methoxy-4-hydroxyphenylacetaldehyde. 3-Methoxytyramine + H2O + Oxygen <=> 3-Methoxy-4-hydroxyphenylacetaldehyde + Hydrogen peroxide + Ammonia (R04890, EC 1.4.3.4). Catalysed by monoamine oxidase: FHG64_17565.
  5-Oxoproline <=> L-Glutamate. ATP + 5-Oxoproline + 2 H2O <=> ADP + Orthophosphate + L-Glutamate (R00251, EC 3.5.2.9). Catalysed by 5-oxoprolinase (ATP-hydrolysing) subunit A: pxpA (FHG64_04465).
  Propanoate <=> Propanoyl-CoA. ATP + Propanoate + CoA <=> AMP + Diphosphate + Propanoyl-CoA (R00925, EC 6.2.1.1). Catalysed by acetyl-CoA synthetase: acs.
  Propanoate <=> Propanoyl phosphate. ATP + Propanoate <=> ADP + Propanoyl phosphate (R01353, EC 2.7.2.1). Catalysed by acetate kinase: FHG64_00070, FHG64_18985.
  D-Tagatose 6-phosphate <=> D-Tagatose 1,6-bisphosphate. D-Tagatose 6-phosphate + ATP <=> D-Tagatose 1,6-bisphosphate + ADP (R03236, EC 2.7.1.11). Catalysed by 6-phosphofructokinase 1: pfkA, FHG64_12940; 6-phosphofructokinase 2: FHG64_11625.
  D-Tagatose 6-phosphate <=> D-Tagatose 1,6-bisphosphate. CTP + D-Tagatose 6-phosphate <=> CDP + D-Tagatose 1,6-bisphosphate (R03237, EC 2.7.1.11). Catalysed by 6-phosphofructokinase 1: pfkA, FHG64_12940; 6-phosphofructokinase 2: FHG64_11625.
  D-Tagatose 6-phosphate <=> D-Tagatose 1,6-bisphosphate. UTP + D-Tagatose 6-phosphate <=> UDP + D-Tagatose 1,6-bisphosphate (R03238, EC 2.7.1.11). Catalysed by 6-phosphofructokinase 1: pfkA, FHG64_12940; 6-phosphofructokinase 2: FHG64_11625.
  D-Tagatose 6-phosphate <=> D-Tagatose 1,6-bisphosphate. ITP + D-Tagatose 6-phosphate <=> IDP + D-Tagatose 1,6-bisphosphate (R03239, EC 2.7.1.11). Catalysed by 6-phosphofructokinase 1: pfkA, FHG64_12940; 6-phosphofructokinase 2: FHG64_11625.
  Putrescine <=> N-Acetylputrescine. Acetyl-CoA + Putrescine <=> CoA + N-Acetylputrescine (R01154, EC 2.3.1.57). Catalysed by diamine N-acetyltransferase: FHG64_14360.
  N1-(3-Aminopropyl)agmatine <=> Spermidine. N1-(3-Aminopropyl)agmatine + H2O <=> Spermidine + Urea (R10347, EC 3.5.3.24). Catalysed by N1-aminopropylagmatine ureohydrolase: speB (FHG64_10875).
  L-Noradrenaline <=> 3,4-Dihydroxymandelaldehyde. L-Noradrenaline + H2O + Oxygen <=> 3,4-Dihydroxymandelaldehyde + Ammonia + Hydrogen peroxide (R02532, EC 1.4.3.4). Catalysed by monoamine oxidase: FHG64_17565.
  3,4-Dihydroxymandelaldehyde <=> L-Adrenaline. L-Adrenaline + H2O + Oxygen <=> 3,4-Dihydroxymandelaldehyde + Methylamine + Hydrogen peroxide (R02919, EC 1.4.3.4). Catalysed by monoamine oxidase: FHG64_17565.
  L-Metanephrine <=> 3-Methoxy-4-hydroxyphenylglycolaldehyde. L-Metanephrine + H2O + Oxygen <=> 3-Methoxy-4-hydroxyphenylglycolaldehyde + Hydrogen peroxide + Methylamine (R04894, EC 1.4.3.4). Catalysed by monoamine oxidase: FHG64_17565.
  L-Normetanephrine <=> 3-Methoxy-4-hydroxyphenylglycolaldehyde. L-Normetanephrine + H2O + Oxygen <=> 3-Methoxy-4-hydroxyphenylglycolaldehyde + Ammonia + Hydrogen peroxide (R04893, EC 1.4.3.4). Catalysed by monoamine oxidase: FHG64_17565.
  Creatinine <=> Creatine. Creatinine + H2O <=> Creatine (R01884, EC 3.5.2.10). Catalysed by creatinine amidohydrolase: FHG64_11720.
  L-Glutamate 5-semialdehyde <=> L-Glutamate. L-Glutamate 5-semialdehyde + NAD+ + H2O <=> L-Glutamate + NADH + H+ (R00245, EC 1.2.1.88). Catalysed by 1-pyrroline-5-carboxylate dehydrogenase: pruA.
  3'-Phosphoadenylyl sulfate <=> Adenylyl sulfate. 3'-Phosphoadenylyl sulfate + H2O <=> Adenylyl sulfate + Orthophosphate (R00508, EC 3.1.3.7). Catalysed by bifunctional oligoribonuclease and PAP phosphatase NrnA: FHG64_17065.
  Lactose <=> alpha-D-Glucose + D-Galactose. Lactose + H2O <=> alpha-D-Glucose + D-Galactose (R01678, EC 3.2.1.23). Catalysed by beta-galactosidase: FHG64_04570, FHG64_05335.
  Raffinose <=> Melibiose. Raffinose + H2O <=> Melibiose + D-Fructose (R02410, EC 3.2.1.26). Catalysed by beta-fructofuranosidase: FHG64_06010.
  Stachyose <=> D-Gal alpha 1->6D-Gal alpha 1->6D-Glucose. Stachyose + H2O <=> D-Gal alpha 1->6D-Gal alpha 1->6D-Glucose + D-Fructose (R03635, EC 3.2.1.26). Catalysed by beta-fructofuranosidase: FHG64_06010.
  sn-Glycerol 3-phosphate <=> Glycerone phosphate. sn-Glycerol 3-phosphate + NAD+ <=> Glycerone phosphate + NADH + H+ (R00842, EC 1.1.1.94). Catalysed by glycerol-3-phosphate dehydrogenase (NAD(P)+): FHG64_09010.
  sn-Glycerol 3-phosphate <=> Glycerone phosphate. sn-Glycerol 3-phosphate + NADP+ <=> Glycerone phosphate + NADPH + H+ (R00844, EC 1.1.1.94). Catalysed by glycerol-3-phosphate dehydrogenase (NAD(P)+): FHG64_09010.
  N-Acetyl-D-glucosamine 6-phosphate <=> N-Acetylmuramic acid 6-phosphate. (R)-Lactate + N-Acetyl-D-glucosamine 6-phosphate <=> N-Acetylmuramic acid 6-phosphate + H2O (R08555, EC 4.2.1.126). Catalysed by N-acetylmuramic acid 6-phosphate etherase: murQ (FHG64_09645).
  Globotriaosylceramide <=> Globoside. H2O + Globoside <=> N-Acetyl-D-galactosamine + Globotriaosylceramide (R05963, EC 3.2.1.52). Catalysed by hexosaminidase: FHG64_09640.
  GM3 <=> GM2. GM2 + H2O <=> GM3 + N-Acetyl-D-galactosamine (R06004, EC 3.2.1.52). Catalysed by hexosaminidase: FHG64_09640.
  D-Glucose 6-phosphate <=> D-Glucose. ATP + D-Glucose <=> ADP + D-Glucose 6-phosphate (R00299, EC 2.7.1.2). Catalysed by glucokinase: glk; glucokinase: FHG64_09680, FHG64_09745.
  D-Glucose 6-phosphate <=> D-Fructose 6-phosphate (R00771, EC 5.3.1.9). Catalysed by glucose-6-phosphate isomerase: FHG64_08825.
  D-Ornithine <=> 5-Amino-2-oxopentanoic acid. D-Ornithine + 2-Oxo acid <=> 5-Amino-2-oxopentanoic acid + D-Amino acid (R02459, EC 2.6.1.21). Catalysed by D-alanine transaminase: FHG64_15665.
  Lactosylceramide <=> Glucosylceramide. Lactosylceramide + H2O <=> Glucosylceramide + D-Galactose (R03355, EC 3.2.1.23). Catalysed by beta-galactosidase: FHG64_04570, FHG64_05335.
  Lactosylceramide sulfate <=> Gangliotriaosylceramide-II3 sulfate. Gangliotriaosylceramide-II3 sulfate + H2O <=> Lactosylceramide sulfate + N-Acetyl-D-galactosamine (R12963, EC 3.2.1.52). Catalysed by hexosaminidase: FHG64_09640.
  Glutathione <=> Cys-Gly. Glutathione + H2O <=> Cys-Gly + L-Glutamate (R00494, EC 3.4.19.13). Catalysed by gamma-glutamyltranspeptidase / glutathione hydrolase: ggt (FHG64_03715).
  Cys-Gly <=> Glycine + L-Cysteine. Cys-Gly + H2O <=> L-Cysteine + Glycine (R00899, EC 3.4.11.2). Catalysed by aminopeptidase N: FHG64_16325.
  Glutathione <=> (5-L-Glutamyl)-L-amino acid. Glutathione + L-Amino acid <=> Cys-Gly + (5-L-Glutamyl)-L-amino acid (R01262, EC 2.3.2.2). Catalysed by gamma-glutamyltranspeptidase / glutathione hydrolase: ggt.
  R-S-Glutathione <=> R-S-Cysteinylglycine. R-S-Glutathione + H2O <=> R-S-Cysteinylglycine + L-Glutamate (R03916, EC 2.3.2.2). Catalysed by gamma-glutamyltranspeptidase / glutathione hydrolase: ggt.
  R-S-Cysteinylglycine <=> S-Substituted L-cysteine. R-S-Cysteinylglycine + H2O <=> S-Substituted L-cysteine + Glycine (R04951, EC 3.4.11.2). Catalysed by aminopeptidase N: FHG64_16325.
  Glutathione disulfide <=> Glutathione. 2 Glutathione + NADP+ <=> Glutathione disulfide + NADPH + H+ (R00115, EC 1.8.1.7). Catalysed by glutathione reductase (NADPH): FHG64_17320.
  Peptide <=> L-Proline. Peptide + H2O <=> L-Proline + Peptide (R00135, EC 3.4.11.5). Catalysed by proline iminopeptidase: FHG64_04700.
  L-Asparagine <=> L-Aspartate. L-Asparagine + H2O <=> L-Aspartate + Ammonia (R00485, EC 3.5.1.1). Catalysed by L-asparaginase: FHG64_11130; L-asparaginase / beta-aspartyl-peptidase: FHG64_10120.
  L-Asparagine <=> L-Aspartate. ATP + L-Aspartate + L-Glutamine + H2O <=> AMP + Diphosphate + L-Asparagine + L-Glutamate (R00578, EC 6.3.5.4). Catalysed by asparagine synthase (glutamine-hydrolysing): FHG64_06800, asnB (FHG64_14665).
  ITP <=> IMP. ITP + H2O <=> IMP + Diphosphate (R00720, EC 3.6.1.66). Catalysed by XTP/dITP diphosphohydrolase: FHG64_02370.
  ITP <=> IDP. ATP + IDP <=> ADP + ITP (R00722, EC 2.7.4.6). Catalysed by nucleoside-diphosphate kinase: FHG64_17075.
  Ethanol <=> Acetaldehyde. Ethanol + NADP+ <=> Acetaldehyde + NADPH + H+ (R00746, EC 1.1.1.2). Catalysed by alcohol dehydrogenase (NADP+): FHG64_02240; alcohol dehydrogenase (NADP+): FHG64_06615.
  Dolichyl phosphate D-mannose <=> GDP-mannose + Dolichyl phosphate. GDP-mannose + Dolichyl phosphate <=> GDP + Dolichyl phosphate D-mannose (R01009, EC 2.4.1.83). Catalysed by dolichol-phosphate mannosyltransferase: FHG64_11255.
  O-Acetyl-L-homoserine <=> L-Homocysteine. O-Acetyl-L-homoserine + Hydrogen sulfide <=> L-Homocysteine + Acetate (R01287, EC 2.5.1.49). Catalysed by O-acetylhomoserine (thiol)-lyase: FHG64_05530.
  2-Oxosuccinamate <=> Oxaloacetate. 2-Oxosuccinamate + H2O <=> Oxaloacetate + Ammonia (R00348, EC 3.5.1.3). Catalysed by omega-amidase: FHG64_10410.
  Acyl-[acyl-carrier protein] <=> trans-2,3-Dehydroacyl-[acyl-carrier protein]. Acyl-[acyl-carrier protein] + NADP+ <=> trans-2,3-Dehydroacyl-[acyl-carrier protein] + NADPH + H+ (R01404, EC 1.3.1.10, 1.3.1.104). Catalysed by enoyl-[acyl-carrier protein] reductase I: FHG64_14495; enoyl-[acyl-carrier protein] reductase III: FHG64_01250.
  Cob(I)alamin <=> Cobamide coenzyme. ATP + Cob(I)alamin <=> Triphosphate + Cobamide coenzyme (R01492, EC 2.5.1.17). Catalysed by cob(I)alamin adenosyltransferase: FHG64_04715.
  Deoxycytidine <=> dCMP. dCMP + H2O <=> Deoxycytidine + Orthophosphate (R01664, EC 3.1.3.5). Catalysed by 5'-nucleotidase: FHG64_14445; 5'-nucleotidase: FHG64_06015; 5'/3'-nucleotidase: surE.
  Deoxycytidine <=> dCMP. ATP + Deoxycytidine <=> ADP + dCMP (R01666, EC 2.7.1.74). Catalysed by deoxyadenosine/deoxycytidine kinase: FHG64_05760.
  Pyridoxal <=> Pyridoxamine. Pyridoxamine + H2O + Oxygen <=> Pyridoxal + Ammonia + Hydrogen peroxide (R01710, EC 1.4.3.5). Catalysed by pyridoxamine 5'-phosphate oxidase: pdxH, FHG64_16560.
  Pyridoxal <=> Pyridoxine. Pyridoxine + Oxygen <=> Pyridoxal + Hydrogen peroxide (R01711, EC 1.4.3.5). Catalysed by pyridoxamine 5'-phosphate oxidase: pdxH, FHG64_16560.
  O-Acetyl-L-homoserine <=> L-Homocysteine. O-Acetyl-L-homoserine + Thiosulfate + Thioredoxin + H+ <=> L-Homocysteine + Sulfite + Thioredoxin disulfide + Acetate (R02026). Catalysed by O-acetylhomoserine (thiol)-lyase: FHG64_05530.
  N-Methylhistamine <=> Methylimidazole acetaldehyde. N-Methylhistamine + H2O + Oxygen <=> Methylimidazole acetaldehyde + Ammonia + Hydrogen peroxide (R04674, EC 1.4.3.4). Catalysed by monoamine oxidase: FHG64_17565.
  Nicotinamide-beta-riboside <=> Nicotinamide. Nicotinamide-beta-riboside + Orthophosphate <=> Nicotinamide + alpha-D-Ribose 1-phosphate (R02294, EC 2.4.2.1). Catalysed by purine-nucleoside phosphorylase: FHG64_07795; purine-nucleoside phosphorylase: deoD.
  Nicotinamide-beta-riboside <=> Nicotinamide D-ribonucleotide. Nicotinamide D-ribonucleotide + H2O <=> Nicotinamide-beta-riboside + Orthophosphate (R02323, EC 3.1.3.5). Catalysed by 5'-nucleotidase: FHG64_14445; 5'-nucleotidase: FHG64_06015; 5'/3'-nucleotidase: surE.
  Nicotinamide D-ribonucleotide <=> NAD+. ATP + Nicotinamide D-ribonucleotide <=> Diphosphate + NAD+ (R00137, EC 2.7.7.18). Catalysed by nicotinate-nucleotide adenylyltransferase: FHG64_09000.
  Deoxycytidine <=> Deoxyuridine. Deoxycytidine + H2O <=> Deoxyuridine + Ammonia (R02485, EC 3.5.4.5). Catalysed by cytidine deaminase: cdd.
  Deoxyuridine <=> dUMP. ATP + Deoxyuridine <=> ADP + dUMP (R02099, EC 2.7.1.21). Catalysed by thymidine kinase: FHG64_09925.
  Deoxyuridine <=> dUMP. dUMP + H2O <=> Deoxyuridine + Orthophosphate (R02102, EC 3.1.3.5). Catalysed by 5'-nucleotidase: FHG64_14445; 5'-nucleotidase: FHG64_06015; 5'/3'-nucleotidase: surE.
  Deoxyuridine <=> Uracil. Deoxyuridine + Orthophosphate <=> Uracil + 2-Deoxy-D-ribose 1-phosphate (R02484, EC 2.4.2.3, 2.4.2.1). Catalysed by uridine phosphorylase: FHG64_01195; purine-nucleoside phosphorylase: FHG64_07795; purine-nucleoside phosphorylase: deoD.
  (R)-Lactaldehyde <=> Methylglyoxal. (R)-Lactaldehyde + NAD+ <=> Methylglyoxal + NADH + H+ (R02527, EC 1.1.1.79). Catalysed by glyoxylate/hydroxypyruvate reductase: FHG64_05560.
  beta-D-Fructose 6-phosphate <=> alpha-D-Glucose 6-phosphate. alpha-D-Glucose 6-phosphate <=> beta-D-Fructose 6-phosphate (R02740, EC 5.3.1.9). Catalysed by glucose-6-phosphate isomerase: FHG64_08825.
  2-Deoxy-D-ribose 5-phosphate <=> D-Glyceraldehyde 3-phosphate. 2-Deoxy-D-ribose 5-phosphate <=> D-Glyceraldehyde 3-phosphate + Acetaldehyde (R01066, EC 4.1.2.4). Catalysed by deoxyribose-phosphate aldolase: deoC (FHG64_00625).
  3-Oxoacyl-[acyl-carrier protein] <=> (3R)-3-Hydroxyacyl-[acyl-carrier protein]. (3R)-3-Hydroxyacyl-[acyl-carrier protein] + NADP+ <=> 3-Oxoacyl-[acyl-carrier protein] + NADPH + H+ (R02767, EC 1.1.1.100). Catalysed by 3-oxoacyl-[acyl-carrier protein] reductase: FHG64_00320, fabG.
  (3R)-3-Hydroxyacyl-[acyl-carrier protein] <=> trans-2,3-Dehydroacyl-[acyl-carrier protein]. (3R)-3-Hydroxyacyl-[acyl-carrier protein] <=> trans-2,3-Dehydroacyl-[acyl-carrier protein] + H2O (R10208, EC 4.2.1.59). Catalysed by 3-hydroxyacyl-[acyl-carrier-protein] dehydratase: FHG64_01030, FHG64_01255; UDP-3-O-[3-hydroxymyristoyl] N-acetylglucosamine deacetylase / 3-hydroxyacyl-[acyl-carrier-protein] dehydratase: FHG64_01805.
  UDP-N-acetylmuramoyl-L-alanine <=> UDP-N-acetylmuramoyl-L-alanyl-D-glutamate. ATP + UDP-N-acetylmuramoyl-L-alanine + D-Glutamate <=> ADP + Orthophosphate + UDP-N-acetylmuramoyl-L-alanyl-D-glutamate (R02783, EC 6.3.2.9). Catalysed by UDP-N-acetylmuramoylalanine--D-glutamate ligase: murD (FHG64_06670).
  UDP-N-acetylmuramoyl-L-alanyl-gamma-D-glutamyl-L-lysine <=> UDPMurNAc(oyl-L-Ala-D-gamma-Glu-L-Lys-D-Ala-D-Ala). ATP + UDP-N-acetylmuramoyl-L-alanyl-gamma-D-glutamyl-L-lysine + D-Alanyl-D-alanine <=> ADP + Orthophosphate + UDPMurNAc(oyl-L-Ala-D-gamma-Glu-L-Lys-D-Ala-D-Ala) (R04573, EC 6.3.2.10). Catalysed by UDP-N-acetylmuramoyl-tripeptide--D-alanyl-D-alanine ligase: murF.
  UDPMurNAc(oyl-L-Ala-D-gamma-Glu-L-Lys-D-Ala-D-Ala) <=> MurAc(oyl-L-Ala-D-gamma-Glu-L-Lys-D-Ala-D-Ala)-diphospho-undecaprenol. UDPMurNAc(oyl-L-Ala-D-gamma-Glu-L-Lys-D-Ala-D-Ala) + di-trans,poly-cis-Undecaprenyl phosphate <=> UMP + MurAc(oyl-L-Ala-D-gamma-Glu-L-Lys-D-Ala-D-Ala)-diphospho-undecaprenol (R05629, EC 2.7.8.13). Catalysed by phospho-N-acetylmuramoyl-pentapeptide-transferase: FHG64_06680.
  MurAc(oyl-L-Ala-D-gamma-Glu-L-Lys-D-Ala-D-Ala)-diphospho-undecaprenol <=> Undecaprenyl-diphospho-N-acetylmuramoyl-(N-acetylglucosamine)-L-alanyl-gamma-D-glutamyl-L-lysyl-D-alanyl-D-alanine. MurAc(oyl-L-Ala-D-gamma-Glu-L-Lys-D-Ala-D-Ala)-diphospho-undecaprenol + UDP-N-acetyl-alpha-D-glucosamine <=> Undecaprenyl-diphospho-N-acetylmuramoyl-(N-acetylglucosamine)-L-alanyl-gamma-D-glutamyl-L-lysyl-D-alanyl-D-alanine + UDP (R05662, EC 2.4.1.227). Catalysed by UDP-N-acetylglucosamine--N-acetylmuramyl-(pentapeptide) pyrophosphoryl-undecaprenol N-acetylglucosamine transferase: murG.
  XTP <=> Xanthosine 5'-phosphate. XTP + H2O <=> Xanthosine 5'-phosphate + Diphosphate (R02720, EC 3.6.1.66). Catalysed by XTP/dITP diphosphohydrolase: FHG64_02370.
  5-Hydroxyindoleacetaldehyde <=> Serotonin. Serotonin + H2O + Oxygen <=> 5-Hydroxyindoleacetaldehyde + Ammonia + Hydrogen peroxide (R02908, EC 1.4.3.4). Catalysed by monoamine oxidase: FHG64_17565.
  Pantetheine <=> Pantetheine 4'-phosphate. ATP + Pantetheine <=> ADP + Pantetheine 4'-phosphate (R02971, EC 2.7.1.33). Catalysed by type III pantothenate kinase: FHG64_07715.
  UDP-N-acetylmuramoyl-L-alanine <=> UDP-N-acetylmuramate. ATP + UDP-N-acetylmuramate + L-Alanine <=> ADP + Orthophosphate + UDP-N-acetylmuramoyl-L-alanine (R03193, EC 6.3.2.8). Catalysed by UDP-N-acetylmuramate--alanine ligase: FHG64_06655.
  2-Carboxy-2,5-dihydro-5-oxofuran-2-acetate <=> 2-Oxo-2,3-dihydrofuran-5-acetate. 2-Carboxy-2,5-dihydro-5-oxofuran-2-acetate <=> 2-Oxo-2,3-dihydrofuran-5-acetate + CO2 (R03470, EC 4.1.1.44). Catalysed by 4-carboxymuconolactone decarboxylase: FHG64_13310.
  3'-AMP <=> Adenosine. 3'-AMP + H2O <=> Adenosine + Orthophosphate (R01562, EC 3.1.3.6). Catalysed by 5'/3'-nucleotidase: surE.
  3'-UMP <=> Uridine. 3'-UMP + H2O <=> Uridine + Orthophosphate (R01877, EC 3.1.3.6). Catalysed by 5'/3'-nucleotidase: surE.
  Carbamate <=> Carbamoyl phosphate. ATP + Carbamate <=> ADP + Carbamoyl phosphate (R01395, EC 6.3.5.5). Catalysed by carbamoyl-phosphate synthase large subunit: carB; carbamoyl-phosphate synthase small subunit: carA.
  D-Allose 6-phosphate <=> D-Allulose 6-phosphate (R09030, EC 5.3.1.6). Catalysed by ribose 5-phosphate isomerase B: rpiB.
  L-Selenocysteine <=> L-Alanine + Hydrogen selenide. L-Selenocysteine + Reduced acceptor <=> Hydrogen selenide + L-Alanine + Acceptor (R03599, EC 4.4.1.16). Catalysed by cysteine desulfurase / selenocysteine lyase: FHG64_10320.
  Glutaminyl-tRNA <=> L-Glutamine. ATP + L-Glutamine + tRNA(Gln) <=> AMP + Diphosphate + Glutaminyl-tRNA (R03652, EC 6.1.1.18). Catalysed by glutaminyl-tRNA synthetase: FHG64_09550.
  Aminoacetone <=> Methylglyoxal. Aminoacetone + H2O + Oxygen <=> Methylglyoxal + Ammonia + Hydrogen peroxide (R02529, EC 1.4.3.4). Catalysed by monoamine oxidase: FHG64_17565.
  Phylloquinone <=> Phylloquinol. Phylloquinone + NADH + H+ <=> Phylloquinol + NAD+ (R03816, EC 1.6.5.2). Catalysed by NAD(P)H dehydrogenase (quinone): FHG64_16140.
  3'-CMP <=> Cytidine. 3'-CMP + H2O <=> Cytidine + Orthophosphate (R02370, EC 3.1.3.6). Catalysed by 5'/3'-nucleotidase: surE.
  Globoside <=> alpha-D-Galactosyl-(1->4)-beta-D-galactosyl-(1->4)-beta-D-glucosyl-(1<->1)-ceramide. alpha-D-Galactosyl-(1->4)-beta-D-galactosyl-(1->4)-beta-D-glucosyl-(1<->1)-ceramide + N-Acetyl-D-galactosamine <=> Globoside + H2O (R04184, EC 3.2.1.52). Catalysed by hexosaminidase: FHG64_09640.
  N-Acetyl-D-galactosaminyl-(N-acetylneuraminyl)-D-galactosyl-D-glucosylceramide <=> GM3. N-Acetyl-D-galactosaminyl-(N-acetylneuraminyl)-D-galactosyl-D-glucosylceramide + H2O <=> GM3 + N-Acetyl-D-galactosamine (R04586, EC 3.2.1.52). Catalysed by hexosaminidase: FHG64_09640.
  5-Hydroxykynurenamine <=> 4,6-Dihydroxyquinoline. 5-Hydroxykynurenamine + H2O + Oxygen <=> 4,6-Dihydroxyquinoline + Ammonia + Hydrogen peroxide + H2O (R04908, EC 1.4.3.4). Catalysed by monoamine oxidase: FHG64_17565.
  5-Hydroxykynurenamine <=> 5-Hydroxykynurenine. 5-Hydroxykynurenamine + CO2 <=> 5-Hydroxykynurenine (R04909, EC 4.1.1.28). Catalysed by aromatic-L-amino-acid/L-tryptophan decarboxylase: FHG64_03115.
  L-Selenocystathionine <=> Selenohomocysteine. L-Selenocystathionine + H2O <=> Selenohomocysteine + Ammonia + Pyruvate (R04941, EC 4.4.1.13). Catalysed by cysteine-S-conjugate beta-lyase: FHG64_08950, FHG64_16545.
  Selenohomocysteine <=> L-Selenomethionine. Selenohomocysteine + 5-Methyltetrahydropteroyltri-L-glutamate <=> L-Selenomethionine + Tetrahydropteroyltri-L-glutamate (R09365, EC 2.1.1.13). Catalysed by 5-methyltetrahydrofolate--homocysteine methyltransferase: FHG64_05505.
  L-Selenomethionine <=> Methaneselenol. L-Selenomethionine + H2O <=> Methaneselenol + Ammonia + 2-Oxobutanoate (R04770, EC 4.4.1.11). Catalysed by methionine-gamma-lyase: FHG64_16735.
  L-Selenomethionine <=> Selenomethionyl-tRNA(Met). ATP + L-Selenomethionine + tRNA(Met) <=> AMP + Diphosphate + Selenomethionyl-tRNA(Met) (R04773, EC 6.1.1.10). Catalysed by methionyl-tRNA synthetase: metG (FHG64_07945).
  GA2 <=> Lactosylceramide. GA2 + H2O <=> Lactosylceramide + N-Acetyl-D-galactosamine (R03492, EC 3.2.1.52). Catalysed by hexosaminidase: FHG64_09640.
  Guanosine 3'-phosphate <=> Guanosine. Guanosine 3'-phosphate + H2O <=> Guanosine + Orthophosphate (R02148, EC 3.1.3.6). Catalysed by 5'/3'-nucleotidase: surE.
  4-Chlorocatechol <=> 5-Chloro-2-hydroxymuconic semialdehyde. 4-Chlorocatechol + Oxygen <=> 5-Chloro-2-hydroxymuconic semialdehyde (R05406, EC 1.13.11.2). Catalysed by catechol 2,3-dioxygenase: FHG64_04680.
  L-Allothreonine <=> Glycine. L-Allothreonine <=> Glycine + Acetaldehyde (R06171, EC 4.1.2.48). Catalysed by threonine aldolase: FHG64_01915.
  (R)-Lipoate <=> Lipoyl-AMP. ATP + (R)-Lipoate <=> Diphosphate + Lipoyl-AMP (R07770, EC 6.3.1.20). Catalysed by lipoate---protein ligase: FHG64_03480.
  Linamarin <=> Acetone cyanohydrin. Linamarin + H2O <=> Acetone cyanohydrin + beta-D-Glucose (R10040, EC 3.2.1.21). Catalysed by beta-glucosidase: bglX, FHG64_17815.
  L-Allothreonine <=> L-2-Amino-3-oxobutanoic acid. L-Allothreonine + NADP+ <=> L-2-Amino-3-oxobutanoic acid + NADPH + H+ (R10851, EC 1.1.1.381). Catalysed by 3-hydroxy acid dehydrogenase / malonic semialdehyde reductase: FHG64_09095.
  (S)-2-Aminobutanoate <=> 2-Oxobutanoate. (S)-2-Aminobutanoate + 2-Oxoglutarate <=> 2-Oxobutanoate + L-Glutamate (R10991, EC 2.6.1.42). Catalysed by branched-chain amino acid aminotransferase: FHG64_04860, FHG64_18755.
  gamma-L-Glutamyl-L-2-aminobutyrate <=> Ophthalmate. ATP + gamma-L-Glutamyl-L-2-aminobutyrate + Glycine <=> ADP + Orthophosphate + Ophthalmate (R10994, EC 6.3.2.3). Catalysed by glutathione synthase: FHG64_00580, FHG64_00585.
  (R)-Lipoate <=> Enzyme N6-(lipoyl)lysine. ATP + (R)-Lipoate + [Lipoyl-carrier protein]-L-lysine <=> Protein N6-(lipoyl)lysine + AMP + Diphosphate (R11143, EC 6.3.1.20). Catalysed by lipoate---protein ligase: FHG64_03480.
  H. pylori KDO2-lipid IVA <=> Stearoyl-KDO2-lipid IVA. Octadecanoyl-[acyl-carrier protein] + H. pylori KDO2-lipid IVA <=> Stearoyl-KDO2-lipid IVA + Acyl-carrier protein (R12193, EC 2.3.1.-). Catalysed by Kdo2-lipid IVA lauroyltransferase/acyltransferase: FHG64_04160.
  (R)-Lipoate <=> Lipoylprotein. ATP + (R)-Lipoate + Glycine cleavage system H <=> Lipoylprotein + AMP + Diphosphate (R12433, EC 6.3.1.20). Catalysed by lipoate---protein ligase: FHG64_03480.
  Dihydrolipoate <=> Dihydrolipoyl-AMP. ATP + Dihydrolipoate <=> Dihydrolipoyl-AMP + Diphosphate (R12434). Catalysed by lipoate---protein ligase: FHG64_03480.
  Daidzin <=> Daidzein. Daidzin + H2O <=> Daidzein + beta-D-Glucose (R13051, EC 3.2.1.21). Catalysed by beta-glucosidase: bglX, FHG64_17815.
  Acyl-[acyl-carrier protein] + Malonyl-[acyl-carrier protein] <=> 3-Oxoacyl-[acyl-carrier protein] + CO2 + Acyl-carrier protein (R02768, EC 2.3.1.179, 2.3.1.41). Catalysed by 3-oxoacyl-[acyl-carrier-protein] synthase I: FHG64_00995, FHG64_01265; 3-oxoacyl-[acyl-carrier-protein] synthase II: fabF.

Other genes on the map:
  FHG64_12105: c-type cytochrome [K00406]
  FHG64_12110: CcoQ/FixQ family Cbb3-type cytochrome c oxidase assembly chaperone [K00407]
  atpB (FHG64_09350): F0F1 ATP synthase subunit A [K02108]
  FHG64_09340: F0F1 ATP synthase subunit B [K02109]
  atpE (FHG64_09345): ATP synthase F0 subunit C [K02110]
  FHG64_09330: F0F1 ATP synthase subunit alpha [K02111; EC 7.1.2.2, 7.2.2.1]
  FHG64_10505: F0F1 ATP synthase subunit beta [K02112; EC 7.1.2.2, 7.2.2.1]
  atpH (FHG64_09335): ATP synthase F1 subunit delta [K02113]
  FHG64_10510: F0F1 ATP synthase subunit epsilon [K02114]
  atpG (FHG64_09325): ATP synthase F1 subunit gamma [K02115]
  FHG64_12265: cytochrome c oxidase subunit I [K02274; EC 7.1.1.9]
  FHG64_12260: cytochrome c oxidase subunit II [K02275; EC 7.1.1.9]
  FHG64_12330: heme-copper oxidase subunit III [K02276; EC 7.1.1.9]
  FHG64_12335: cytochrome oxidase subunit III [K02276; EC 7.1.1.9]
  FHG64_12340: cytochrome C oxidase subunit IV [K02277; EC 7.1.1.9]
  nagB (FHG64_09715): glucosamine-6-phosphate deaminase [K02564; EC 3.5.99.6]
  nagB (FHG64_09750): glucosamine-6-phosphate deaminase [K02564; EC 3.5.99.6]
  FHG64_06690: PASTA domain-containing protein [K03587; EC 3.4.16.4]
  mtgA (FHG64_09865): monofunctional biosynthetic peptidoglycan transglycosylase [K03814; EC 2.4.99.28]
  FHG64_12920: NAD(P)/FAD-dependent oxidoreductase [K03885; EC 1.6.5.9]
  FHG64_18375: NAD(P)/FAD-dependent oxidoreductase [K03885; EC 1.6.5.9]
  FHG64_01680: penicillin-binding protein [K05366; EC 2.4.99.28, 3.4.16.4]
  FHG64_09210: penicillin-binding protein [K05366; EC 2.4.99.28, 3.4.16.4]
  mrdA (FHG64_07610): penicillin-binding protein 2 [K05515; EC 3.4.16.4]
  dacB (FHG64_06845): D-alanyl-D-alanine carboxypeptidase/D-alanyl-D-alanine-endopeptidase [K07259; EC 3.4.16.4, 3.4.21.-]

Modules complete in this genome:
  Lysine biosynthesis, DAP aminotransferase pathway, aspartate => lysine (M00527)
  Tryptophan biosynthesis, chorismate => tryptophan (M00023)
  C10-C20 isoprenoid biosynthesis, bacteria (M00364)
  Histidine biosynthesis, PRPP => histidine (M00026)
  Methionine degradation (M00035)
  De novo purine biosynthesis, PRPP + glutamine => IMP (M00048)
  Adenine ribonucleotide biosynthesis, IMP => ADP,ATP (M00049)
  Guanine ribonucleotide biosynthesis, IMP => GDP,GTP (M00050)
  Pyrimidine ribonucleotide biosynthesis, UMP => UDP/UTP,CDP/CTP (M00052)
  Deoxyribonucleotide biosynthesis, ADP/GDP/CDP/UDP => dATP/dGTP/dCTP/dUTP (M00053)
  beta-Oxidation, acyl-CoA synthesis (M00086)
  CMP-KDO biosynthesis, ribulose-5P => CMP-KDO (M00063)
  C1-unit interconversion, prokaryotes (M00140)
  Histidine degradation, histidine => N-formiminoglutamate => glutamate (M00045)
  Citrate cycle, first carbon oxidation, oxaloacetate => 2-oxoglutarate (M00010)
  Citrate cycle, second carbon oxidation, 2-oxoglutarate => oxaloacetate (M00011)
  PRPP biosynthesis, ribose-5P => PRPP (M00005)
  NAD biosynthesis, aspartate => quinolinate => NAD (M00115)
  Pentose phosphate pathway, non-oxidative phase, fructose-6P => ribose-5P (M00007)
  Citrate cycle (TCA cycle, Krebs cycle) (M00009)
  Proline biosynthesis, glutamate => proline (M00015)
  Threonine biosynthesis, aspartate => homoserine => threonine (M00018)
  Coenzyme A biosynthesis, pantothenate => CoA (M00120)
  Heme biosynthesis, plants and bacteria, glutamate => heme (M00121)
  Lycopene biosynthesis, geranylgeranyl-PP => lycopene (M00097)
  Cytochrome c oxidase, prokaryotes (M00155)
  Glycine cleavage system (M00621)
  UDP-Gal biosynthesis, Gal => UDP-Gal (M00554)
  F-type ATPase, prokaryotes and chloroplasts (M00157)
  Phosphate acetyltransferase-acetate kinase pathway, acetyl-CoA => acetate (M00579)
  Leucine biosynthesis, 2-oxoisovalerate => 2-oxoisocaproate (M00432)
  Fatty acid biosynthesis, initiation (M00082)
  Fatty acid biosynthesis, elongation (M00083)
  Pyruvate oxidation, pyruvate => acetyl-CoA (M00307)
  Phosphatidylethanolamine (PE) biosynthesis, PA => PS => PE (M00093)
  dTDP-L-Rha biosynthesis, Glc-1P => dTDP-L-Rha (M00793)
  Lipoic acid biosynthesis, plants and bacteria, octanoyl-ACP => dihydrolipoyl-E2/H (M00881)
  Proline degradation, proline => glutamate (M00970)
  Proline metabolism (M00972)
  GDP-L-Fuc biosynthesis, GDP-Man => GDP-L-Fuc (M01016)
  UDP-GalNAcA biosynthesis, UDP-GlcNAc => UDP-GalNAcA (M01036)
  UDP-GlcA/GalA biosynthesis, UDP-Glc => UDP-GlcA => UDP-GalA (M00999)
  Zeaxanthin biosynthesis, lycopene => beta-carotene => zeaxanthin (M01045)

Related pathways:
  Glycolysis / Gluconeogenesis; Citrate cycle (TCA cycle); Pentose phosphate pathway; Pentose and glucuronate interconversions; Fructose and mannose metabolism; Galactose metabolism; Ascorbate and aldarate metabolism; Fatty acid biosynthesis; Fatty acid degradation; Steroid biosynthesis; Ubiquinone and other terpenoid-quinone biosynthesis; Oxidative phosphorylation; Arginine biosynthesis; Purine metabolism; Pyrimidine metabolism; Alanine, aspartate and glutamate metabolism; Glycine, serine and threonine metabolism; Monobactam biosynthesis; Cysteine and methionine metabolism; Valine, leucine and isoleucine degradation; Valine, leucine and isoleucine biosynthesis; Lysine biosynthesis; Lysine degradation; Arginine and proline metabolism; Carbapenem biosynthesis; Histidine metabolism; Tyrosine metabolism; Phenylalanine metabolism; Chlorocyclohexane and chlorobenzene degradation; Benzoate degradation; Fluorobenzoate degradation; Tryptophan metabolism; Phenylalanine, tyrosine and tryptophan biosynthesis; Novobiocin biosynthesis; beta-Alanine metabolism; Taurine and hypotaurine metabolism; Selenocompound metabolism; Cyanoamino acid metabolism; D-Amino acid metabolism; Glutathione metabolism; Starch and sucrose metabolism; Other glycan degradation; Amino sugar and nucleotide sugar metabolism; Streptomycin biosynthesis; Polyketide sugar unit biosynthesis; Acarbose and validamycin biosynthesis; Lipopolysaccharide biosynthesis; O-Antigen nucleotide sugar biosynthesis; Exopolysaccharide biosynthesis; Peptidoglycan biosynthesis; Teichoic acid biosynthesis; Glycerolipid metabolism; Glycerophospholipid metabolism; alpha-Linolenic acid metabolism; Sphingolipid metabolism; Pyruvate metabolism; Xylene degradation; Toluene degradation; Glyoxylate and dicarboxylate metabolism; Nitrotoluene degradation; Propanoate metabolism; Styrene degradation; Butanoate metabolism; C5-Branched dibasic acid metabolism; One carbon pool by folate; Methane metabolism; Carbon fixation by Calvin cycle; Other carbon fixation pathways; Thiamine metabolism; Riboflavin metabolism; Vitamin B6 metabolism; Nicotinate and nicotinamide metabolism; Pantothenate and CoA biosynthesis; Biotin metabolism; Lipoic acid metabolism; Folate biosynthesis; Porphyrin metabolism; Terpenoid backbone biosynthesis; Carotenoid biosynthesis; Pinene, camphor and geraniol degradation; Nitrogen metabolism; Sulfur metabolism; Caprolactam degradation; Degradation of flavonoids; Biosynthesis of various plant secondary metabolites; Biosynthesis of unsaturated fatty acids
